Methylglyoxal Metabolism in an organism or community that the file does not name
Subsystem of SRR9220153.asm1 (Gibbons-Lab/2021_microbiome_course_data), a genome-scale metabolic model of an organism or community that the file does not name. It holds 8 reactions and 16 genes.
The model file names no subsystems; reactions are grouped by the subsystem or pathway that their identifiers have in BiGG, VMH, KEGG or MetaCyc, so a group may be only a fragment of its pathway.

1. Aminoacetone:oxygen oxidoreductase(deaminating)(flavin-containing), EC 1.4.3.21, 1.4.3.4, 1.4.3.6
   Aminoacetone + H2O + O2 → Hydrogen peroxide + Methylglyoxal + Ammonium  (cytosol)

2. Aldose reductase (methylglyoxal), EC 1.1.1.-
   H+ + Methylglyoxal + NADPH → Acetol cytosol + NADP+  (cytosol)
   Genes: k141_122_15 or k141_122_24 or k141_149_54 or k141_253_78 or k141_272_91 or k141_292_39 or k141_43_1 or k141_55_90 or k141_92_5

3. Glyoxalase III, EC 4.2.1.130
   H2O + Methylglyoxal → H+ + D-Lactate  (cytosol)
   Genes: k141_59_68

4. D-Lactaldehyde:NAD+ 1-oxidoreductase, EC 1.1.1.78, 1.1.1.79
   H+ + Methylglyoxal + NADH → D-Lactaldehyde + NAD+  (cytosol)
   Genes: k141_11_51 or k141_122_24 or k141_292_39

5. Lacaldehyde reductase (R-propane-1,2-diol forming), EC 1.1.1.77
   H+ + D-Lactaldehyde + NADH ⇌ (R)-Propane-1,2-diol + NAD+  (cytosol)
   Genes: k141_122_24 or k141_292_77

6. Lactoylglutathione lyase, EC 4.4.1.5
   Reduced glutathione + Methylglyoxal → (R)-S-Lactoylglutathione  (cytosol)
   Genes: k141_141_2 or k141_253_44 or k141_59_68

7. Hydroxyacylglutathione hydrolase, EC 3.1.2.6
   H2O + (R)-S-Lactoylglutathione → Reduced glutathione + H+ + D-Lactate  (cytosol)
   Genes: k141_272_86 or k141_59_68

8. Methylglyoxal synthase, EC 4.2.3.3
   Dihydroxyacetone phosphate → Methylglyoxal + Phosphate  (cytosol)
   Genes: k141_231_162 (can also be spontaneous)